Pentose phosphate pathway in Thermosipho melanesiensis (strain BI429 / DSM 12029)
Subsystem of Path2Models BMID000000141767, a genome-scale metabolic model of Thermosipho melanesiensis (strain BI429 / DSM 12029). It holds 17 reactions and 28 genes.
The model assigns no subsystems; reactions are grouped by the KEGG pathway of their KEGG reaction, so a group may be only a fragment of its pathway. Arrows are two-way because the pipeline did not curate directions.

1. D-fructose-1,6-bisphosphate D-glyceraldehyde-3-phosphate-lyase (glycerone-phosphate-forming) (MNXR2184_i), EC 4.1.2.13
   D-fructofuranose 1,6-bisphosphate(4-) <=> D-glyceraldehyde 3-phosphate + glycerone phosphate  (intracellular)
   Genes: Tmel_1272 or MetaCyc_GHM1_1326_MONOMER

2. 2-deoxy-D-ribose-5-phosphate acetaldehyde-lyase (D-glyceraldehyde-3-phosphate-forming) (MNXR1794_i), EC 4.1.2.4
   D-glyceraldehyde 3-phosphate + acetaldehyde <=> 2-deoxy-D-ribofuranose 5-phosphate(2-)  (intracellular)
   Genes: Tmel_0243 or MetaCyc_GHM1_256_MONOMER

3. R02750 (MNXR34453_i), EC 2.7.1.15
   H(+) + 2-deoxy-D-ribofuranose 5-phosphate(2-) + ADP <=> ATP + Deoxyribose  (intracellular)
   Genes: Tmel_1140

4. 2-deoxy-D-ribose 1-phosphate 1,5-phosphomutase (MNXR4396_i), EC 5.4.2.7
   2-deoxy-alpha-D-ribose 1-phosphate(2-) <=> 2-deoxy-D-ribofuranose 5-phosphate(2-)  (intracellular)
   Genes: MetaCyc_GHM1_803_MONOMER

5. Sedoheptulose-7-phosphate:D-glyceraldehyde-3-phosphate glycolaldehyde transferase (MNXR56324_i), EC 2.2.1.1
   sedoheptulose 7-phosphate(2-) + D-glyceraldehyde 3-phosphate <=> D-xylulose 5-phosphate(2-) + D-ribose 5-phosphate  (intracellular)
   Genes: Tmel_1753 or MetaCyc_GHM1_1815_MONOMER

6. ATP:D-ribose-5-phosphate diphosphotransferase (MNXR55861_i), EC 2.7.6.1
   H(+) + AMP + 5-phosphoribosyl diphosphate <=> ATP + D-ribose 5-phosphate  (intracellular)
   Genes: Tmel_0161 or MetaCyc_GHM1_172_MONOMER

7. ATP:D-ribose 5-phosphotransferase (MNXR57089_i), EC 2.7.1.15
   H(+) + ADP + D-ribose 5-phosphate <=> ATP + beta-D-ribose  (intracellular)
   Genes: Tmel_1140

8. D-ribose-5-phosphate aldose-ketose-isomerase (MNXR55894_i), EC 5.3.1.20, 5.3.1.6
   D-ribulose 5-phosphate(2-) <=> D-ribose 5-phosphate  (intracellular)
   Genes: Tmel_1182 or MetaCyc_GHM1_1235_MONOMER

9. D-Ribulose-5-phosphate 3-epimerase (MNXR4653_i), EC 5.1.3.1
   D-xylulose 5-phosphate(2-) <=> D-ribulose 5-phosphate(2-)  (intracellular)
   Genes: Tmel_1525 or MetaCyc_GHM1_1586_MONOMER

10. D-Fructose 6-phosphate:D-glyceraldehyde-3-phosphate glycolaldehyde transferase (MNXR35646_i), EC 2.2.1.1
   D-xylulose 5-phosphate(2-) + D-erythrose 4-phosphate(2-) <=> D-glyceraldehyde 3-phosphate + beta-D-fructofuranose 6-phosphate(2-)  (intracellular)
   Genes: Tmel_1753 or MetaCyc_GHM1_1815_MONOMER

11. sedoheptulose-7-phosphate:D-glyceraldehyde-3-phosphate glyceronetransferase (MNXR35645_i), EC 2.2.1.2
   D-erythrose 4-phosphate(2-) + beta-D-fructofuranose 6-phosphate(2-) <=> sedoheptulose 7-phosphate(2-) + D-glyceraldehyde 3-phosphate  (intracellular)
   Genes: Tmel_1619 or MetaCyc_GHM1_1681_MONOMER

12. ATP:D-fructose-6-phosphate 1-phosphotransferase (MNXR39694_i), EC 2.7.1.11
   H(+) + D-fructofuranose 1,6-bisphosphate(4-) + ADP <=> ATP + beta-D-fructofuranose 6-phosphate(2-)  (intracellular)
   Genes: Tmel_0806 or Tmel_1595 or Tmel_1834 or Tmel_1902 or Tmel_0866 or MetaCyc_GHM1_852_MONOMER or MetaCyc_GHM1_1657_MONOMER or MetaCyc_GHM1_1965_MONOMER

13. D-Fructose-1,6-bisphosphate 1-phosphohydrolase (MNXR39683_i), EC 3.1.3.11
   H2O + D-fructofuranose 1,6-bisphosphate(4-) <=> beta-D-fructofuranose 6-phosphate(2-) + phosphate  (intracellular)
   Genes: Tmel_0866 or Tmel_0806 or Tmel_1595 or Tmel_1834 or Tmel_1902 or MetaCyc_GHM1_913_MONOMER

14. alpha-D-Glucose 6-phosphate ketol-isomerase (MNXR35757_i), EC 5.3.1.9
   beta-D-fructofuranose 6-phosphate(2-) <=> alpha-D-glucose 6-phosphate(2-)  (intracellular)
   Genes: Tmel_1843 or MetaCyc_GHM1_1905_MONOMER

15. alpha-D-Glucose 6-phosphate ketol-isomerase (MNXR6501_i), EC 5.1.3.15, 5.3.1.9
   alpha-D-glucose 6-phosphate(2-) <=> beta-D-glucose 6-phosphate(2-)  (intracellular)
   Genes: Tmel_1843

16. ADP:D-fructose-6-phosphate 1-phosphotransferase (MNXR39702_i), EC 2.7.1.146
   H(+) + AMP + D-fructofuranose 1,6-bisphosphate(4-) <=> ADP + beta-D-fructofuranose 6-phosphate(2-)  (intracellular)
   Genes: Tmel_0806 or Tmel_0866 or Tmel_1595 or Tmel_1834 or Tmel_1902

17. ATP:(R)-glycerate 2-phosphotransferase (MNXR2757_i), EC 2.7.1.165, 2.7.1.31
   H(+) + 2-phospho-D-glycerate + ADP <=> D-glycerate + ATP  (intracellular)
   Genes: MetaCyc_GHM1_90_MONOMER